Pyrimidine synthesis in Eubacterium sulci ATCC 35585
Subsystem of AGORA 1.03 Eubacterium sulci ATCC 35585, a genome-scale metabolic model of Eubacterium sulci ATCC 35585. It holds 14 reactions and 15 genes.

1. Carbamoyl-Phosphate Synthase (Glutamine-Hydrolysing) (CBPS), EC 6.3.5.5
   2 ATP + L-glutamine + H2O + Bicarbonate → 2 ADP + Carbamoyl phosphate + L-glutamate(1-) + 2 H+ + phosphate  (cytosol)
   Genes: unknown gene and g.216330.CDS.1030

2. aspartate carbamoyltransferase (ASPCT), EC 2.1.3.2
   L-aspartate(1-) + Carbamoyl phosphate → N-Carbamoyl-L-aspartate + H+ + phosphate  (cytosol)
   Genes: g.216330.CDS.1116

3. Dihydroorotase (DHORTS), EC 3.5.2.3
   (S)-dihydroorotate + H2O ⇌ N-Carbamoyl-L-aspartate + H+  (cytosol)
   Genes: g.216330.CDS.1091

4. CTP Synthase (Glutamine) (CTPS2), EC 6.3.4.2
   ATP + L-glutamine + H2O + UTP → ADP + CTP + L-glutamate(1-) + 2 H+ + phosphate  (cytosol)

5. dihydoorotic acid dehydrogenase (quinone8) (DHORD2)
   (S)-dihydroorotate + Ubiquinone-8 → Orotate + Ubiquinol-8  (cytosol)
   Genes: g.216330.CDS.1519 and g.216330.CDS.1384

6. Orotidine-5-phosphate pyrophosphate phosphoribosyltransferase (OROTPT)
   Orotate + 5-Phospho-alpha-D-ribose 1-diphosphate → Orotidine 5-phosphate + Diphosphate  (cytosol)
   Genes: g.216330.CDS.1525 or g.216330.CDS.248

7. Orotidine-5-Phosphate Decarboxylase (OMPDC), EC 4.1.1.23
   H+ + Orotidine 5-phosphate → CO2 + UMP  (cytosol)
   Genes: g.216330.CDS.1474

8. dihydroorotic acid (menaquinone-8) (DHORD5)
   (S)-dihydroorotate + Menaquinone 8 → Menaquinol 8 + Orotate  (cytosol)
   Genes: g.216330.CDS.1519 and g.216330.CDS.1384

9. thymidine kinase GTPThymidine (TMDK2)
   GTP + Thymidine → dTMP + GDP + H+  (cytosol)

10. Uridine Kinase (ATP:Uridine) (URIK1), EC 2.7.1.213, 2.7.1.48
   ATP + Uridine → ADP + H+ + UMP  (cytosol)
   Genes: g.216330.CDS.1108

11. uridine kinase (GTP:Uridine) (URIK2), EC 2.7.1.48
   GTP + Uridine → GDP + H+ + UMP  (cytosol)
   Genes: g.216330.CDS.1108

12. Urik3 (URIK3), EC 2.7.1.48
   ITP(3-) + Uridine → H+ + IDP(3-) + UMP  (cytosol)
   Genes: g.216330.CDS.1108

13. uridine kinase (dTTP:Uridine) (URIK9)
   dTTP + Uridine → dTDP + H+ + UMP  (cytosol)

14. yUMP synthetase (YUMPS)
   alpha-D-Ribose 5-phosphate + uracil ⇌ H2O + Pseudouridine 5-phosphate  (cytosol)
   Genes: (g.216330.CDS.1254 and g.216330.CDS.714) or (g.216330.CDS.809 and unknown genes and (g.216330.CDS.328 or g.216330.CDS.301) and g.216330.CDS.851)